bg11-EX_photon_e:95.61-wt_39Context_Model (extrevaro/e-merlin): Methionine Metabolism
Organism: an organism or community that the file does not name
5 reactions and 3 genes.
The model file names no subsystems; reactions are grouped by the subsystem or pathway that their identifiers have in BiGG, VMH, KEGG or MetaCyc, so a group may be only a fragment of its pathway.

reaction | equation | compartment | EC | gene rule | PMID
AHCi: Adenosylhomocysteinase | H2O + S-Adenosyl-L-homocysteine -> Adenosine + L-Homocysteine | cytosol | 3.3.1.1 | SGL_RS09665 | -
METS: Methionine synthase | L-Homocysteine + 5-Methyltetrahydrofolate -> H+ + L-Methionine + 5,6,7,8-Tetrahydrofolate | cytosol | 2.1.1.13 | SGL_RS14710 | -
METAT: Methionine adenosyltransferase | H2O + ATP C10H12N5O13P3 + L-Methionine -> Diphosphate + Phosphate + S-Adenosyl-L-methionine | cytosol | 2.5.1.6 | SGL_RS03470 | -
HSERTA: Homoserine O trans acetylase | Acetyl-CoA + L-Homoserine -> Coenzyme A + O Acetyl L homoserine C6H11NO4 | cytosol | 2.3.1.31 | - | -
AHSERL2: O acetylhomoserine  thiol  lyase | Hydrogen sulfide + O Acetyl L homoserine C6H11NO4 -> H+ + Acetate + L-Homocysteine | cytosol | 2.5.1.49 | - | -

Genes: SGL_RS09665, SGL_RS03470, SGL_RS14710